One subsystem of Generated by homology with MetaCyc database (JunGeng/Microbiota-D3), a genome-scale metabolic model of an organism or community that the file does not name: 6 reactions and 9 genes.

1. glyceraldehyde-3-phosphate dehydrogenase;NAD-dependent glyceraldehyde-3-phosphate dehydrogenase;NAD+-dependent glyceraldehyde-3-phosphate dehydrogenase;glyceraldehyde 3-phosphate dehydrogenase, EC 1.2.1.12
   D-glyceraldehyde 3-phosphate + NAD+ + phosphate <=> 3-phospho-D-glyceroyl-phosphate + NADH + H+  (system)
   Genes: WP_004842713.1
   Rhea 10303; KEGG R01061

2. phosphoglycerate kinase;3-phosphoglycerate kinase, EC 2.7.2.3
   ATP + 3-phospho-D-glycerate <=> ADP + 3-phospho-D-glyceroyl-phosphate  (system)
   Genes: WP_024854564.1
   Rhea 14804; KEGG R01512

3. 2,3-bisphosphoglycerate-independent phosphoglycerate mutase;2,3-bisphosphoglycerate-dependent phosphoglycerate mutase;cofactor-independent phosphoglycerate mutase, EC 5.4.2.12
   2-phospho-D-glycerate <=> 3-phospho-D-glycerate  (system)
   Genes: WP_009244352.1 or WP_024854549.1 or WP_081741055.1
   Rhea 15904; KEGG R01518

4. enolase;phosphoglycerate enolase;phosphopyruvate hydratase, EC 4.2.1.11
   2-phospho-D-glycerate <=> phosphoenolpyruvate + H2O  (system)
   Genes: WP_024853193.1 or WP_024854688.1
   Rhea 10167; KEGG R00658

5. pyruvate kinase, EC 2.7.1.40
   ADP + phosphoenolpyruvate + H+ => ATP + pyruvate  (system)
   Genes: WP_024852453.1
   Rhea 18157; KEGG R00200

6. triose phosphate isomerase;D-glyceraldehyde-3-phosphate aldose-ketose-isomerase;triosephosphate isomerase;triose-phosphate isomerase, EC 5.3.1.1
   D-glyceraldehyde 3-phosphate <=> glycerone phosphate  (system)
   Genes: WP_024854564.1 or WP_024854565.1
   Rhea 18588; KEGG R01015

Genes: WP_004842713.1, WP_009244352.1, WP_024854549.1, WP_081741055.1, WP_024853193.1, WP_024854688.1, WP_024854564.1, WP_024854565.1, WP_024852453.1

Subsystem: glycerol degradation to butanol